One subsystem of Model Exported from COBRA Toolbox (hongzhonglu/yeast_GEM_multi_omics_analysis), a genome-scale metabolic model of Saccharomyces cerevisiae S288C: 22 reactions and 17 genes.

reaction | equation | compartment | EC | gene rule | PMID
acyl-CoA:sterol acyltransferase (oleoyl-CoA:ergosterol), ER membrane | oleoyl-CoA + ergosterol → CoA + ergosteryl oleate | cytoplasm | - | ARE1 [YCR048W] or ARE2 [YNR019W] | -
C-s24 sterol reductase | ergosta-5,7,22,24(28)-tetraen-3beta-ol + H+ + NADPH → ergosterol + NADP(+) | cytoplasm | - | ERG4 [YGL012W] | -
lanosterol synthase | (S)-2,3-epoxysqualene → lanosterol | cytoplasm | - | ERG7 [YHR072W] | -
cytochrome P450 lanosterol 14-alpha-demethylase (NADP) | 2 H+ + lanosterol + 3 NADPH + 3 oxygen → 4,4-dimethyl-5alpha-cholesta-8,14,24-trien-3beta-ol + formate + 4 H2O + 3 NADP(+) | cytoplasm | - | ERG11 [YHR007C] and NCP1 [YHR042W] | -
C-14 sterol reductase | 4,4-dimethyl-5alpha-cholesta-8,14,24-trien-3beta-ol + H+ + NADPH → 14-demethyllanosterol + NADP(+) | cytoplasm | - | ERG24 [YNL280C] | -
C-4 sterol methyl oxidase (4,4-dimethylzymosterol) | 14-demethyllanosterol + 5 H+ + 3 oxygen + 6 Ferrocytochrome b5 → 4beta-methylzymosterol-4alpha-carboxylic acid + 4 H2O + 6 Ferricytochrome b5 | cytoplasm | - | ERG25 [YGR060W] | -
C-3 sterol dehydrogenase (4-methylzymosterol) | 4beta-methylzymosterol-4alpha-carboxylic acid + NAD → 3-dehydro-4-methylzymosterol + CO2 + NADH | cytoplasm | - | ERG26 [YGL001C] | -
C-3 sterol keto reductase (4-methylzymosterol) | 3-dehydro-4-methylzymosterol + H+ + NADPH → 4alpha-methylzymosterol + NADP(+) | cytoplasm | - | ERG27 [YLR100W] | -
C-4 methyl sterol oxidase | 4alpha-methylzymosterol + H+ + NADPH + oxygen → H2O + NADP(+) + zymosterol intermediate 1a | cytoplasm | - | ERG25 [YGR060W] | -
C-3 sterol dehydrogenase | NADP(+) + zymosterol intermediate 1c → CO2 + NADPH + zymosterol intermediate 2 | cytoplasm | - | ERG26 [YGL001C] | -
C-3 sterol keto reductase (zymosterol) | H+ + NADPH + zymosterol intermediate 2 → NADP(+) + zymosterol | cytoplasm | - | ERG27 [YLR100W] | -
S-adenosyl-methionine delta-24-sterol-c-methyltransferase | S-adenosyl-L-methionine + zymosterol → fecosterol + H+ + S-adenosyl-L-homocysteine | cytoplasm | - | ERG6 [YML008C] | -
C-8 sterol isomerase | fecosterol → episterol | cytoplasm | - | ERG2 [YMR202W] | -
C-5 sterol desaturase | episterol + H+ + NADPH + oxygen → ergosta-5,7,24(28)-trien-3beta-ol + 2 H2O + NADP(+) | cytoplasm | - | ERG3 [YLR056W] | -
cholestenol delta-isomerase, lumped reaction | oxygen + S-adenosyl-L-methionine + zymosterol → ergosta-5,7,22,24(28)-tetraen-3beta-ol + H+ + 2 H2O + S-adenosyl-L-homocysteine | cytoplasm | - | - | -
C-4 methyl sterol oxidase | H+ + NADPH + oxygen + zymosterol intermediate 1a → 2 H2O + NADP(+) + zymosterol intermediate 1b | cytoplasm | - | ERG25 [YGR060W] | -
C-4 methyl sterol oxidase | NADPH + oxygen + zymosterol intermediate 1b → H2O + NADP(+) + zymosterol intermediate 1c | cytoplasm | - | ERG25 [YGR060W] | -
squalene epoxidase (NAD) | H+ + NADH + oxygen + squalene → (S)-2,3-epoxysqualene + H2O + NAD | cytoplasm | - | ERG1 [YGR175C] | -
squalene epoxidase (NADP) | H+ + NADPH + oxygen + squalene → (S)-2,3-epoxysqualene + H2O + NADP(+) | cytoplasm | - | ERG1 [YGR175C] | -
squalene synthase | 2 farnesyl diphosphate + H+ + NADPH → 2 diphosphate + NADP(+) + squalene | cytoplasm | - | ERG9 [YHR190W] | -
ergosteryl ester hydrolase (16:1), lipid particle | ergosteryl palmitoleate + H2O → ergosterol + H+ + palmitoleate | cytoplasm | - | TGL1 [YKL140W] or YEH1 [YLL012W] | -
ergosteryl ester hydrolase (18:1), lipid particle | H2O + ergosteryl oleate → ergosterol + H+ + oleate | cytoplasm | - | TGL1 [YKL140W] or YEH1 [YLL012W] | -

Genes: ARE1, ARE2, ERG24, ERG26, ERG27, ERG25, ERG3, ERG2, ERG4, ERG11, NCP1, ERG7, ERG6, ERG1, ERG9, TGL1, YEH1

Subsystem: Steroid biosynthesis